Nucleotide metabolism - Candidatus Kirkpatrickella diaphorinae
KEGG pathway kdp01232
Organism: Candidatus Kirkpatrickella diaphorinae (Prokaryotes > Bacteria > Alphaproteobacteria > Kirkpatrickella)
Projected from a reference pathway through KEGG orthologs, so not all of it need apply to this organism.
Class: Pathway map

[Deoxyribonucleotide biosynthesis, ADP/GDP/CDP/UDP => dATP/dGTP/dCTP/dUTP (module M00053, complete in this genome)]
1) ADP => dADP. dADP + Thioredoxin disulfide + H2O <=> Thioredoxin + ADP (R02017, EC 1.17.4.1). Catalysed by ribonucleoside-diphosphate reductase alpha chain: N5W20_04150; ribonucleoside-diphosphate reductase beta chain: N5W20_04145.
2) dADP <=> dATP. ATP + dADP <=> ADP + dATP (R01137, EC 2.7.4.6). Catalysed by nucleoside-diphosphate kinase: ndk (N5W20_04415).
3) New starting compound: GDP => dGDP. dGDP + Thioredoxin disulfide + H2O <=> GDP + Thioredoxin (R02019, EC 1.17.4.1). Catalysed by ribonucleoside-diphosphate reductase alpha chain: N5W20_04150; ribonucleoside-diphosphate reductase beta chain: N5W20_04145.
4) dGDP <=> dGTP. ATP + dGDP <=> ADP + dGTP (R01857, EC 2.7.4.6). Catalysed by nucleoside-diphosphate kinase: ndk.
5) New starting compound: CDP => dCDP. dCDP + Thioredoxin disulfide + H2O <=> Thioredoxin + CDP (R02024, EC 1.17.4.1). Catalysed by ribonucleoside-diphosphate reductase alpha chain: N5W20_04150; ribonucleoside-diphosphate reductase beta chain: N5W20_04145.
6) dCDP <=> dCTP. ATP + dCDP <=> ADP + dCTP (R02326, EC 2.7.4.6). Catalysed by nucleoside-diphosphate kinase: ndk.
7) New starting compound: UDP <=> dUDP. dUDP + Thioredoxin disulfide + H2O <=> Thioredoxin + UDP (R02018, EC 1.17.4.1). Catalysed by ribonucleoside-diphosphate reductase alpha chain: N5W20_04150; ribonucleoside-diphosphate reductase beta chain: N5W20_04145.
8) dUDP <=> dUTP. ATP + dUDP <=> ADP + dUTP (R02331, EC 2.7.4.6). Catalysed by nucleoside-diphosphate kinase: ndk.

[Pyrimidine deoxyribonucleotide biosynthesis, UDP => dTTP (module M00938, complete in this genome)]
1) UDP <=> dUDP. Reaction R02018 (N5W20_04150, N5W20_04145), as in step 7 of module M00053.
2) dUDP <=> dUTP. Reaction R02331 (ndk), as in step 8 of module M00053.
3) dUTP => dUMP. dUTP + H2O <=> dUMP + Diphosphate (R02100, EC 3.6.1.23). Catalysed by dUTP diphosphatase: dut (N5W20_02960).
4) dUMP => dTMP. 5,10-Methylenetetrahydrofolate + dUMP + NADPH + H+ <=> Tetrahydrofolate + dTMP + NADP+ (R06613, EC 2.1.1.148). Catalysed by thymidylate synthase (FAD): thyX (N5W20_00480).
5) dTMP => dTDP. ATP + dTMP <=> ADP + dTDP (R02094, EC 2.7.4.9). Catalysed by dTMP kinase: tmk (N5W20_03050).
6) dTDP <=> dTTP. ATP + dTDP <=> ADP + dTTP (R02093, EC 2.7.4.6). Catalysed by nucleoside-diphosphate kinase: ndk.

[Guanine ribonucleotide biosynthesis, IMP => GDP,GTP (module M00050, complete in this genome)]
1) IMP => Xanthosine 5'-phosphate. IMP + NAD+ + H2O <=> Xanthosine 5'-phosphate + NADH + H+ (R01130, EC 1.1.1.205). Catalysed by IMP dehydrogenase: guaB (N5W20_03330).
2) Xanthosine 5'-phosphate => GMP. ATP + Xanthosine 5'-phosphate + Ammonia <=> AMP + Diphosphate + GMP (R01230, EC 6.3.5.2). Catalysed by GMP synthase (glutamine-hydrolysing): guaA (N5W20_04335). Alternatively: ATP + Xanthosine 5'-phosphate + L-Glutamine + H2O <=> AMP + Diphosphate + GMP + L-Glutamate (R01231, EC 6.3.5.2). Catalysed by GMP synthase (glutamine-hydrolysing): guaA.
3) GMP <=> GDP. ATP + GMP <=> ADP + GDP (R00332, EC 2.7.4.8). Catalysed by guanylate kinase: gmk (N5W20_08355).
4) GDP <=> GTP. ATP + GDP <=> ADP + GTP (R00330, EC 2.7.4.6). Catalysed by nucleoside-diphosphate kinase: ndk.

[Pyrimidine ribonucleotide biosynthesis, UMP => UDP/UTP,CDP/CTP (module M00052, complete in this genome)]
1) UMP <=> UDP. ATP + UMP <=> ADP + UDP (R00158, EC 2.7.4.22). Catalysed by uridylate kinase: pyrH (N5W20_04960).
2) UDP <=> UTP. ATP + UDP <=> ADP + UTP (R00156, EC 2.7.4.6). Catalysed by nucleoside-diphosphate kinase: ndk.
3) UTP => CTP. ATP + UTP + Ammonia <=> ADP + Orthophosphate + CTP (R00571, EC 6.3.4.2). Catalysed by CTP synthase: N5W20_03260. Alternatively: ATP + UTP + L-Glutamine + H2O <=> ADP + Orthophosphate + CTP + L-Glutamate (R00573, EC 6.3.4.2). Catalysed by CTP synthase: N5W20_03260.
4) CTP <=> CDP. ATP + CDP <=> ADP + CTP (R00570, EC 2.7.4.6). Catalysed by nucleoside-diphosphate kinase: ndk.

[Adenine ribonucleotide biosynthesis, IMP => ADP,ATP (module M00049, complete in this genome)]
1) IMP => N6-(1,2-Dicarboxyethyl)-AMP. GTP + IMP + L-Aspartate <=> GDP + Orthophosphate + N6-(1,2-Dicarboxyethyl)-AMP (R01135, EC 6.3.4.4). Catalysed by adenylosuccinate synthase: N5W20_00325.
2) N6-(1,2-Dicarboxyethyl)-AMP => AMP. N6-(1,2-Dicarboxyethyl)-AMP <=> Fumarate + AMP (R01083, EC 4.3.2.2). Catalysed by adenylosuccinate lyase: purB (N5W20_03175).
3) AMP <=> ADP. ATP + AMP <=> 2 ADP (R00127, EC 2.7.4.3). Catalysed by adenylate kinase: N5W20_00970.
4) ADP <=> ATP. ATP + NDP <=> ADP + Nucleoside triphosphate (R00331, EC 2.7.4.6). Catalysed by nucleoside-diphosphate kinase: ndk.

[Adenine ribonucleotide degradation, AMP => Urate (module M00958, partly present)]
1) AMP => IMP. Reaction R00181. No gene is listed for this step.
2) IMP => Inosine. IMP + H2O <=> Inosine + Orthophosphate (R01126, EC 3.1.3.5). Catalysed by 5'/3'-nucleotidase: surE (N5W20_03925).
3) From the substrate of step 1: AMP => Adenosine. AMP + H2O <=> Adenosine + Orthophosphate (R00183, EC 3.1.3.5). Catalysed by 5'/3'-nucleotidase: surE.
4) Adenosine => Inosine. Adenosine + H2O <=> Inosine + Ammonia (R01560, EC 3.5.4.4). Catalysed by purine-nucleoside/S-methyl-5'-thioadenosine phosphorylase / adenosine deaminase: pgeF (N5W20_00190).
5) Inosine <=> Hypoxanthine. Inosine + Orthophosphate <=> Hypoxanthine + alpha-D-Ribose 1-phosphate (R01863, EC 2.4.2.1). Catalysed by purine-nucleoside/S-methyl-5'-thioadenosine phosphorylase / adenosine deaminase: pgeF.
6) Hypoxanthine => Xanthine. Reaction R01768 or R01769. No gene is listed for this step.
7) Xanthine => Urate. Reaction R02103 or R02107. No gene is listed for this step.

[Guanine ribonucleotide degradation, GMP => Urate (module M00959, partly present)]
1) GMP => Guanosine. GMP + H2O <=> Guanosine + Orthophosphate (R01227, EC 3.1.3.5). Catalysed by 5'/3'-nucleotidase: surE.
2) Guanosine <=> Guanine. Guanosine + Orthophosphate <=> Guanine + alpha-D-Ribose 1-phosphate (R02147, EC 2.4.2.1). Catalysed by purine-nucleoside/S-methyl-5'-thioadenosine phosphorylase / adenosine deaminase: pgeF.
3) Guanine => Xanthine. Reaction R01676. No gene is listed for this step.
4) Xanthine => Urate. Reaction R02103 or R02107. No gene is listed for this step.

[Further reactions]
  AMP => Adenine. AMP + H2O <=> Adenine + D-Ribose 5-phosphate (R00182, EC 3.2.2.4). Catalysed by AMP nucleosidase: N5W20_04765.
  Adenine <=> AMP. AMP + Diphosphate <=> Adenine + 5-Phospho-alpha-D-ribose 1-diphosphate (R00190, EC 2.4.2.7). Catalysed by adenine phosphoribosyltransferase: N5W20_07715.
  dGTP => Deoxyguanosine. dGTP + H2O <=> Deoxyguanosine + Triphosphate (R01856, EC 3.1.5.1). Catalysed by dGTPase: N5W20_01295.
  dGMP => Deoxyguanosine. dGMP + H2O <=> Deoxyguanosine + Orthophosphate (R01968, EC 3.1.3.5). Catalysed by 5'/3'-nucleotidase: surE.
  Guanine => GMP. GMP + Diphosphate <=> Guanine + 5-Phospho-alpha-D-ribose 1-diphosphate (R01229, EC 2.4.2.22). Catalysed by xanthine phosphoribosyltransferase: gpt (N5W20_01970).
  dGMP <=> dGDP. ATP + dGMP <=> ADP + dGDP (R02090, EC 2.7.4.8). Catalysed by guanylate kinase: gmk.
  UMP => Uridine. UMP + H2O <=> Uridine + Orthophosphate (R00963, EC 3.1.3.5). Catalysed by 5'/3'-nucleotidase: surE.
  CMP => Cytidine. CMP + H2O <=> Cytidine + Orthophosphate (R00511, EC 3.1.3.5). Catalysed by 5'/3'-nucleotidase: surE.
  CMP <=> CDP. ATP + CMP <=> ADP + CDP (R00512, EC 2.7.4.25). Catalysed by CMP/dCMP kinase: cmk (N5W20_05765).
  dUMP => dUDP. ATP + dUMP <=> ADP + dUDP (R02098, EC 2.7.4.9). Catalysed by dTMP kinase: tmk.
  dUMP => Deoxyuridine. dUMP + H2O <=> Deoxyuridine + Orthophosphate (R02102, EC 3.1.3.5). Catalysed by 5'/3'-nucleotidase: surE.
  dCMP => Deoxycytidine. dCMP + H2O <=> Deoxycytidine + Orthophosphate (R01664, EC 3.1.3.5). Catalysed by 5'/3'-nucleotidase: surE.
  dCMP <=> dCDP. ATP + dCMP <=> ADP + dCDP (R01665, EC 2.7.4.25). Catalysed by CMP/dCMP kinase: cmk.
  dCTP => dUTP. dCTP + H2O <=> dUTP + Ammonia (R02325, EC 3.5.4.13). Catalysed by dCTP deaminase: dcd (N5W20_08425).
  dTMP => Thymidine. dTMP + H2O <=> Thymidine + Orthophosphate (R01569, EC 3.1.3.5). Catalysed by 5'/3'-nucleotidase: surE.
  dTTP => dTMP. dTTP + H2O <=> dTMP + Diphosphate (R11323, EC 3.6.1.9, 3.6.1.-). Catalysed by nucleoside triphosphate diphosphatase: mazG (N5W20_00295); nucleoside triphosphate pyrophosphatase: N5W20_08140, N5W20_08390.
  Adenosine <=> Adenine. Adenosine + Orthophosphate <=> Adenine + alpha-D-Ribose 1-phosphate (R01561, EC 2.4.2.1). Catalysed by purine-nucleoside/S-methyl-5'-thioadenosine phosphorylase / adenosine deaminase: pgeF.
  Xanthine => Xanthosine 5'-phosphate. Xanthosine 5'-phosphate + Diphosphate <=> Xanthine + 5-Phospho-alpha-D-ribose 1-diphosphate (R02142, EC 2.4.2.22). Catalysed by xanthine phosphoribosyltransferase: gpt.
  Xanthosine 5'-phosphate => Xanthosine. Xanthosine 5'-phosphate + H2O <=> Xanthosine + Orthophosphate (R02719, EC 3.1.3.5). Catalysed by 5'/3'-nucleotidase: surE.
  ATP => AMP. ATP + H2O <=> AMP + Diphosphate (R00087, EC 3.6.1.9). Catalysed by nucleoside triphosphate diphosphatase: mazG.
  GTP => GMP. GTP + H2O <=> GMP + Diphosphate (R00426, EC 3.6.1.9). Catalysed by nucleoside triphosphate diphosphatase: mazG.
  UTP => UMP. UTP + H2O <=> UMP + Diphosphate (R00662, EC 3.6.1.9, 3.6.1.-). Catalysed by nucleoside triphosphate diphosphatase: mazG; nucleoside triphosphate pyrophosphatase: N5W20_08140, N5W20_08390.
  CTP => CMP. CTP + H2O <=> CMP + Diphosphate (R00515, EC 3.6.1.9, 3.6.1.-). Catalysed by nucleoside triphosphate diphosphatase: mazG; nucleoside triphosphate pyrophosphatase: N5W20_08140, N5W20_08390.
  XTP => Xanthosine 5'-phosphate. XTP + H2O <=> Xanthosine 5'-phosphate + Diphosphate (R02720, EC 3.6.1.66). Catalysed by XTP/dITP diphosphohydrolase: rdgB (N5W20_08770).
  dIDP <=> dITP. ATP + dIDP <=> ADP + dITP (R03530, EC 2.7.4.6). Catalysed by nucleoside-diphosphate kinase: ndk.
  dITP => 2'-Deoxyinosine 5'-phosphate. dITP + H2O <=> 2'-Deoxyinosine 5'-phosphate + Diphosphate (R03531, EC 3.6.1.66). Catalysed by XTP/dITP diphosphohydrolase: rdgB.
  2'-Deoxyinosine 5'-phosphate => Deoxyinosine. 2'-Deoxyinosine 5'-phosphate + H2O <=> Deoxyinosine + Orthophosphate (R12958, EC 3.1.3.5). Catalysed by 5'/3'-nucleotidase: surE.
  IDP <=> ITP. ATP + IDP <=> ADP + ITP (R00722, EC 2.7.4.6). Catalysed by nucleoside-diphosphate kinase: ndk.
  dAMP <=> dADP. ATP + dAMP <=> ADP + dADP (R01547, EC 2.7.4.3). Catalysed by adenylate kinase: N5W20_00970.
  dAMP => Deoxyadenosine. dAMP + H2O <=> Deoxyadenosine + Orthophosphate (R02088, EC 3.1.3.5). Catalysed by 5'/3'-nucleotidase: surE.

[Modules complete in this genome]
  Adenine ribonucleotide biosynthesis, IMP => ADP,ATP (M00049)
  Guanine ribonucleotide biosynthesis, IMP => GDP,GTP (M00050)
  Pyrimidine ribonucleotide biosynthesis, UMP => UDP/UTP,CDP/CTP (M00052)
  Deoxyribonucleotide biosynthesis, ADP/GDP/CDP/UDP => dATP/dGTP/dCTP/dUTP (M00053)
  Pyrimidine deoxyribonucleotide biosynthesis, UDP => dTTP (M00938)
